One subsystem of Results_151006_Aerobic_0.25_iMM904_NADcorrected_1127_FTHFLm_Rintala_Aerobic (tlawrence3/Tasmanian-Devil), a genome-scale metabolic model of Saccharomyces cerevisiae S288C: 4 reactions and 5 genes.
The model file names no subsystems; reactions are grouped by the subsystem or pathway that their identifiers have in BiGG, VMH, KEGG or MetaCyc, so a group may be only a fragment of its pathway.

1. Acid phosphatase  extracellular  secreted, EC 3.1.3.102, 3.1.3.2
   FMN + H2O -> Phosphate + Riboflavin  (extracellular space)
   Genes: PHO5 or PHO11

2. GTP cyclohydrolase II
   GTP + 3 H2O -> 2 5 Diamino 6 hydroxy 4 5 phosphoribosylamino pyrimidine + Formate + 2 H + Diphosphate  (cytosol)
   Genes: RIB1

3. 2 5 diamino 6 ribosylamino 4 3H  pyrimidinone 5  phosphate reductase  nadph
   2 5 Diamino 6 hydroxy 4 5 phosphoribosylamino pyrimidine + H + Nicotinamide adenine dinucleotide phosphate reduced -> 2 5 diamino 6 ribitylamino 4 3H pyrimidinone 5 phosphate + NADP+  (cytosol)
   Genes: RIB7

4. 2 5 diamino 6 ribitylamino 4 3H  pyrimidinone 5  phosphate deaminase
   2 5 diamino 6 ribitylamino 4 3H pyrimidinone 5 phosphate + H2O + H -> 5 Amino 6 5 phosphoribitylamino uracil + Ammonium  (cytosol)
   Genes: RIB2

Subsystem: Riboflavin metabolism